One subsystem of AGORA2 Erysipelotrichaceae nov ERR171269, a genome-scale metabolic model of Erysipelotrichaceae nov ERR171269, version 2.01: 16 reactions and 14 genes.

- L-aspartate + H2O + O2 → Hydrogen peroxide + Ammonium + Oxaloacetate in the cytosol. L-aspartate oxidase (EC 1.4.3.16), encoded by ERR171269.contigs.RAST.CDS.3122.
- L-aspartate + Fumarate → H+ + Iminoaspartate + Succinate in the cytosol. L-aspartate oxidase (EC 1.4.3.16), no gene assigned.
- Dihydroxyacetone phosphate + Iminoaspartate → 2 H2O + phosphate + quinolinate(2-) in the cytosol. quinolinate synthase (EC 4.1.99.-), encoded by ERR171269.contigs.RAST.CDS.3121.
- 2 H+ + 5-Phospho-alpha-D-ribose 1-diphosphate + quinolinate(2-) → CO2 + Nicotinate D-ribonucleotide + Diphosphate in the cytosol. Nicotinate-Nucleotide Diphosphorylase (Carboxylating) (EC 2.4.2.19), encoded by ERR171269.contigs.RAST.CDS.3123.
- ATP + H+ + Nicotinate D-ribonucleotide → Deamino-NAD+ + Diphosphate in the cytosol. Nicotinate-Nucleotide Adenylyltransferase (EC 2.7.7.1, 2.7.7.18), encoded by ERR171269.contigs.RAST.CDS.3902.
- ATP + Deamino-NAD+ + Ammonium → AMP + H+ + NAD+ + Diphosphate in the cytosol. NAD synthase (nh3) (EC 6.3.1.5, 6.3.5.1), encoded by ERR171269.contigs.RAST.CDS.1121 or ERR171269.contigs.RAST.CDS.1464.
- ATP + Deamino-NAD+ + L-glutamine + H2O → AMP + L-glutamate + H+ + NAD+ + Diphosphate in the cytosol. NAD Synthase (Glutamine-Hydrolysing) (EC 6.3.5.1), encoded by ERR171269.contigs.RAST.CDS.1464 or ERR171269.contigs.RAST.CDS.1121.
- 5,6-Dimethylbenzimidazole + Nicotinate D-ribonucleotide → N1-(5-Phospho-alpha-D-ribosyl)-5,6-dimethylbenzimidazole + H+ + Nicotinate in the cytosol. Nicotinate-nucleotide dimethylbenzimidazole phosphoribosyltransferase (EC 2.4.2.21), no gene assigned.
- H+ + Nicotinate + 5-Phospho-alpha-D-ribose 1-diphosphate → Nicotinate D-ribonucleotide + Diphosphate in the cytosol. NAPRTase (EC 2.4.2.11), encoded by ERR171269.contigs.RAST.CDS.3681.
- H2O + Nicotinate D-ribonucleotide → Nicotinate D-ribonucleoside + phosphate in the cytosol. Nicotinate D-Ribonucleotide Phosphohydrolase (EC 3.1.3.-, 3.1.3.5), encoded by ERR171269.contigs.RAST.CDS.4076.
- H+ + Nicotinate + alpha-D-Ribose 1-phosphate ⇌ Nicotinate D-ribonucleoside + phosphate in the cytosol. nucleotide phosphatase (EC 2.4.2.1), encoded by ERR171269.contigs.RAST.CDS.1800 or ERR171269.contigs.RAST.CDS.2659 or ERR171269.contigs.RAST.CDS.1565 or ERR171269.contigs.RAST.CDS.2200.
- L-aspartate + O2 → Hydrogen peroxide + H+ + Iminoaspartate in the cytosol. L-aspartate oxidase (EC 1.4.3.16), encoded by ERR171269.contigs.RAST.CDS.3122.
- ATP + NAD+ → ADP + H+ + NADP+ in the cytosol. NAD Kinase (EC 2.7.1.23), encoded by ERR171269.contigs.RAST.CDS.3702.
- dTTP + NAD+ → dTDP + H+ + NADP+ in the cytosol. NAD kinase (dTTP) (EC 2.7.1.23), encoded by ERR171269.contigs.RAST.CDS.3702.
- phosphate + N-Ribosylnicotinamide ⇌ H+ + Nicotinamide + alpha-D-Ribose 1-phosphate in the cytosol. Purine-Nucleoside Phosphorylase (EC 2.4.2.-, 2.4.2.1), encoded by ERR171269.contigs.RAST.CDS.1800 or ERR171269.contigs.RAST.CDS.2659 or ERR171269.contigs.RAST.CDS.1565 or ERR171269.contigs.RAST.CDS.2200.
- H2O + Nicotinamide → Nicotinate + Ammonium in the cytosol. nicotinamidase (EC 3.5.1.19), encoded by ERR171269.contigs.RAST.CDS.3680.

Subsystem: NAD metabolism